bin88.mdl (vicru93/Community-scale-metabolic-modelling-in-AD): Butanoate metabolism
Organism: an organism or community that the file does not name
3 reactions and 5 genes.
The model file names no subsystems; reactions are grouped by the subsystem or pathway that their identifiers have in BiGG, VMH, KEGG or MetaCyc, so a group may be only a fragment of its pathway.

reaction | equation | compartment | EC | gene rule | PMID
rxn02527_c0: rxn02527 | NADH + H+ + Butanal → NAD + n-Butanol | cytosol | 1.1.1.- | bin88.fa_assembly.RAST.CDS.2695 and bin88.fa_assembly.RAST.CDS.2695_mRNA | -
rxn00988_c0: Acetoacetate:CoA ligase (AMP-forming) | ATP + CoA + Acetoacetate → PPi + AMP + H+ + Acetoacetyl-CoA | cytosol | 6.2.1.16 | bin88.fa_assembly.RAST.CDS.3311_mRNA and bin88.fa_assembly.RAST.CDS.3311 and bin88.fa_assembly.RAST.CDS.2552 | -
rxn01201_c0: 4-Hydroxybutanoate:NAD+ oxidoreductase | 4-Hydroxybutanoate + NAD → NADH + H+ + 4-Oxobutanoate | cytosol | 1.2.1.16, 1.1.1.61 | - | -

Genes: bin88.fa_assembly.RAST.CDS.2695, bin88.fa_assembly.RAST.CDS.2695_mRNA, bin88.fa_assembly.RAST.CDS.3311_mRNA, bin88.fa_assembly.RAST.CDS.3311, bin88.fa_assembly.RAST.CDS.2552